Path2Models BMID000000142833: Inositol phosphate metabolism
Organism: Salmonella enterica subsp. enterica serovar Typhi str. Ty21a
5 reactions and 3 genes.
The model assigns no subsystems; reactions are grouped by the KEGG pathway of their KEGG reaction, so a group may be only a fragment of its pathway. Arrows are two-way because the pipeline did not curate directions.

- glycerone phosphate <=> D-glyceraldehyde 3-phosphate in the intracellular. D-glyceraldehyde-3-phosphate aldose-ketose-isomerase (EC 5.3.1.1), encoded by MetaCyc_GH9O_5045_MONOMER.
- H2O + 1D-myo-inositol 1-phosphate(2-) <=> myo-inositol + phosphate in the intracellular. 1D-myo-Inositol 1-phosphate phosphohydrolase (EC 3.1.3.25), encoded by MetaCyc_GH9O_383_MONOMER or MetaCyc_GH9O_2429_MONOMER.
- H2O + 1D-myo-inositol 3-phosphate(2-) <=> myo-inositol + phosphate in the intracellular. 1D-myo-Inositol 3-phosphate phosphohydrolase (EC 3.1.3.25), encoded by MetaCyc_GH9O_383_MONOMER.
- H2O + 1D-myo-inositol 4-phosphate(2-) <=> myo-inositol + phosphate in the intracellular. 1D-myo-Inositol 4-phosphate phosphohydrolase (EC 3.1.3.25), no gene assigned.
- beta-D-glucose 6-phosphate(2-) <=> 1D-myo-inositol 3-phosphate(2-) in the intracellular. 1D-myo-inositol-3-phosphate lyase (isomerizing) (EC 5.5.1.4), no gene assigned.

Genes: MetaCyc_GH9O_5045_MONOMER, MetaCyc_GH9O_383_MONOMER, MetaCyc_GH9O_2429_MONOMER